Fatty acid metabolism - Bacillus cereus B4264
KEGG pathway bcb01212
Organism: Bacillus cereus B4264 (Prokaryotes > Bacteria > Bacilli > Bacillus)
The steps and any description are KEGG's general ones. This genome's genes are matched to them by orthology.
Class: Pathway map

Fatty acid biosynthesis, elongation (module M00083, complete in this genome):
1. Acetyl-[acyl-carrier protein] + Malonyl-[acyl-carrier protein] => Acetoacetyl-[acp]. Acetyl-[acyl-carrier protein] + Malonyl-[acyl-carrier protein] <=> Acetoacetyl-[acp] + CO2 + Acyl-carrier protein (R04355, EC 2.3.1.179). Catalysed by 3-oxoacyl-[acyl-carrier-protein] synthase II: fabF (BCB4264_A1229).
2. Acetoacetyl-[acp] => (3R)-3-Hydroxybutanoyl-[acyl-carrier protein]. (3R)-3-Hydroxybutanoyl-[acyl-carrier protein] + NADP+ <=> Acetoacetyl-[acp] + NADPH + H+ (R04533, EC 1.1.1.100). Catalysed by 3-oxoacyl-[acyl-carrier protein] reductase: BCB4264_A0196, BCB4264_A3195, BCB4264_A3339, BCB4264_A3663, BCB4264_A3884, fabG (BCB4264_A3950), BCB4264_A4732.
3. (3R)-3-Hydroxybutanoyl-[acyl-carrier protein] => But-2-enoyl-[acyl-carrier protein]. (3R)-3-Hydroxybutanoyl-[acyl-carrier protein] <=> But-2-enoyl-[acyl-carrier protein] + H2O (R04428, EC 4.2.1.59). Catalysed by 3-hydroxyacyl-[acyl-carrier-protein] dehydratase: BCB4264_A2917, fabZ (BCB4264_A5399).
4. But-2-enoyl-[acyl-carrier protein] => Butyryl-[acp]. Butyryl-[acp] + NAD+ <=> But-2-enoyl-[acyl-carrier protein] + NADH + H+ (R04429, EC 1.3.1.9). Catalysed by enoyl-[acyl-carrier protein] reductase I: fabI (BCB4264_A1272). Alternatively: Butyryl-[acp] + NADP+ <=> But-2-enoyl-[acyl-carrier protein] + NADPH + H+ (R04430, EC 1.3.1.10). Catalysed by enoyl-[acyl-carrier protein] reductase I: fabI.
5. Butyryl-[acp] + Malonyl-[acyl-carrier protein] => 3-Oxohexanoyl-[acp]. Butyryl-[acp] + Malonyl-[acyl-carrier protein] <=> 3-Oxohexanoyl-[acp] + CO2 + Acyl-carrier protein (R04952, EC 2.3.1.179). Catalysed by 3-oxoacyl-[acyl-carrier-protein] synthase II: fabF.
6. 3-Oxohexanoyl-[acp] => (3R)-3-Hydroxyhexanoyl-[acyl-carrier protein]. (3R)-3-Hydroxyhexanoyl-[acyl-carrier protein] + NADP+ <=> 3-Oxohexanoyl-[acp] + NADPH + H+ (R04953, EC 1.1.1.100). Catalysed by 3-oxoacyl-[acyl-carrier protein] reductase: BCB4264_A0196, BCB4264_A3195, BCB4264_A3339, BCB4264_A3663, BCB4264_A3884, fabG, BCB4264_A4732.
7. (3R)-3-Hydroxyhexanoyl-[acyl-carrier protein] => trans-Hex-2-enoyl-[acp]. (3R)-3-Hydroxyhexanoyl-[acyl-carrier protein] <=> trans-Hex-2-enoyl-[acp] + H2O (R04954, EC 4.2.1.59). Catalysed by 3-hydroxyacyl-[acyl-carrier-protein] dehydratase: BCB4264_A2917, fabZ.
8. trans-Hex-2-enoyl-[acp] => Hexanoyl-[acp]. Hexanoyl-[acp] + NAD+ <=> trans-Hex-2-enoyl-[acp] + NADH + H+ (R04955, EC 1.3.1.9). Catalysed by enoyl-[acyl-carrier protein] reductase I: fabI. Alternatively: Hexanoyl-[acp] + NADP+ <=> trans-Hex-2-enoyl-[acp] + NADPH + H+ (R04956, EC 1.3.1.10). Catalysed by enoyl-[acyl-carrier protein] reductase I: fabI.
9. Hexanoyl-[acp] + Malonyl-[acyl-carrier protein] => 3-Oxooctanoyl-[acp]. Hexanoyl-[acp] + Malonyl-[acyl-carrier protein] <=> 3-Oxooctanoyl-[acp] + CO2 + Acyl-carrier protein (R04957, EC 2.3.1.179). Catalysed by 3-oxoacyl-[acyl-carrier-protein] synthase II: fabF.
10. 3-Oxooctanoyl-[acp] => (3R)-3-Hydroxyoctanoyl-[acyl-carrier protein]. (3R)-3-Hydroxyoctanoyl-[acyl-carrier protein] + NADP+ <=> 3-Oxooctanoyl-[acp] + NADPH + H+ (R04536, EC 1.1.1.100). Catalysed by 3-oxoacyl-[acyl-carrier protein] reductase: BCB4264_A0196, BCB4264_A3195, BCB4264_A3339, BCB4264_A3663, BCB4264_A3884, fabG, BCB4264_A4732.
11. (3R)-3-Hydroxyoctanoyl-[acyl-carrier protein] => trans-Oct-2-enoyl-[acp]. (3R)-3-Hydroxyoctanoyl-[acyl-carrier protein] <=> trans-Oct-2-enoyl-[acp] + H2O (R04537, EC 4.2.1.59). Catalysed by 3-hydroxyacyl-[acyl-carrier-protein] dehydratase: BCB4264_A2917, fabZ.
12. trans-Oct-2-enoyl-[acp] => Octanoyl-[acp]. Octanoyl-[acp] + NAD+ <=> trans-Oct-2-enoyl-[acp] + NADH + H+ (R04958, EC 1.3.1.9). Catalysed by enoyl-[acyl-carrier protein] reductase I: fabI. Alternatively: Octanoyl-[acp] + NADP+ <=> trans-Oct-2-enoyl-[acp] + NADPH + H+ (R04959, EC 1.3.1.10). Catalysed by enoyl-[acyl-carrier protein] reductase I: fabI.
13. Octanoyl-[acp] + Malonyl-[acyl-carrier protein] => 3-Oxodecanoyl-[acp]. Octanoyl-[acp] + Malonyl-[acyl-carrier protein] <=> 3-Oxodecanoyl-[acp] + CO2 + Acyl-carrier protein (R04960, EC 2.3.1.179). Catalysed by 3-oxoacyl-[acyl-carrier-protein] synthase II: fabF.
14. 3-Oxodecanoyl-[acp] => (3R)-3-Hydroxydecanoyl-[acyl-carrier protein]. (3R)-3-Hydroxydecanoyl-[acyl-carrier protein] + NADP+ <=> 3-Oxodecanoyl-[acp] + NADPH (R04534, EC 1.1.1.100). Catalysed by 3-oxoacyl-[acyl-carrier protein] reductase: BCB4264_A0196, BCB4264_A3195, BCB4264_A3339, BCB4264_A3663, BCB4264_A3884, fabG, BCB4264_A4732.
15. (3R)-3-Hydroxydecanoyl-[acyl-carrier protein] => trans-Dec-2-enoyl-[acp]. (3R)-3-Hydroxydecanoyl-[acyl-carrier protein] <=> trans-Dec-2-enoyl-[acp] + H2O (R04535, EC 4.2.1.59). Catalysed by 3-hydroxyacyl-[acyl-carrier-protein] dehydratase: BCB4264_A2917, fabZ.
16. trans-Dec-2-enoyl-[acp] => Decanoyl-[acp]. Decanoyl-[acp] + NAD+ <=> trans-Dec-2-enoyl-[acp] + NADH + H+ (R04961, EC 1.3.1.9). Catalysed by enoyl-[acyl-carrier protein] reductase I: fabI. Alternatively: Decanoyl-[acp] + NADP+ <=> trans-Dec-2-enoyl-[acp] + NADPH + H+ (R04962, EC 1.3.1.10). Catalysed by enoyl-[acyl-carrier protein] reductase I: fabI.
17. Decanoyl-[acp] + Malonyl-[acyl-carrier protein] => 3-Oxododecanoyl-[acp]. Decanoyl-[acp] + Malonyl-[acyl-carrier protein] <=> 3-Oxododecanoyl-[acp] + CO2 + Acyl-carrier protein (R04963, EC 2.3.1.179). Catalysed by 3-oxoacyl-[acyl-carrier-protein] synthase II: fabF.
18. 3-Oxododecanoyl-[acp] => (3R)-3-Hydroxydodecanoyl-[acyl-carrier protein]. (3R)-3-Hydroxydodecanoyl-[acyl-carrier protein] + NADP+ <=> 3-Oxododecanoyl-[acp] + NADPH + H+ (R04964, EC 1.1.1.100). Catalysed by 3-oxoacyl-[acyl-carrier protein] reductase: BCB4264_A0196, BCB4264_A3195, BCB4264_A3339, BCB4264_A3663, BCB4264_A3884, fabG, BCB4264_A4732.
19. (3R)-3-Hydroxydodecanoyl-[acyl-carrier protein] => trans-Dodec-2-enoyl-[acp]. (3R)-3-Hydroxydodecanoyl-[acyl-carrier protein] <=> trans-Dodec-2-enoyl-[acp] + H2O (R04965, EC 4.2.1.59). Catalysed by 3-hydroxyacyl-[acyl-carrier-protein] dehydratase: BCB4264_A2917, fabZ.
20. trans-Dodec-2-enoyl-[acp] => Dodecanoyl-[acyl-carrier protein]. Dodecanoyl-[acyl-carrier protein] + NAD+ <=> trans-Dodec-2-enoyl-[acp] + NADH + H+ (R04724, EC 1.3.1.9). Catalysed by enoyl-[acyl-carrier protein] reductase I: fabI. Alternatively: Dodecanoyl-[acyl-carrier protein] + NADP+ <=> trans-Dodec-2-enoyl-[acp] + NADPH + H+ (R04725, EC 1.3.1.10). Catalysed by enoyl-[acyl-carrier protein] reductase I: fabI.
21. Dodecanoyl-[acyl-carrier protein] + Malonyl-[acyl-carrier protein] => 3-Oxotetradecanoyl-[acp]. Dodecanoyl-[acyl-carrier protein] + Malonyl-[acyl-carrier protein] <=> 3-Oxotetradecanoyl-[acp] + CO2 + Acyl-carrier protein (R04726, EC 2.3.1.179). Catalysed by 3-oxoacyl-[acyl-carrier-protein] synthase II: fabF.
22. 3-Oxotetradecanoyl-[acp] => (3R)-3-Hydroxytetradecanoyl-[acyl-carrier protein]. (3R)-3-Hydroxytetradecanoyl-[acyl-carrier protein] + NADP+ <=> 3-Oxotetradecanoyl-[acp] + NADPH + H+ (R04566, EC 1.1.1.100). Catalysed by 3-oxoacyl-[acyl-carrier protein] reductase: BCB4264_A0196, BCB4264_A3195, BCB4264_A3339, BCB4264_A3663, BCB4264_A3884, fabG, BCB4264_A4732.
23. (3R)-3-Hydroxytetradecanoyl-[acyl-carrier protein] => trans-Tetradec-2-enoyl-[acp]. (3R)-3-Hydroxytetradecanoyl-[acyl-carrier protein] <=> trans-Tetradec-2-enoyl-[acp] + H2O (R04568, EC 4.2.1.59). Catalysed by 3-hydroxyacyl-[acyl-carrier-protein] dehydratase: BCB4264_A2917, fabZ.
24. trans-Tetradec-2-enoyl-[acp] => Tetradecanoyl-[acp]. Tetradecanoyl-[acp] + NAD+ <=> trans-Tetradec-2-enoyl-[acp] + NADH + H+ (R04966, EC 1.3.1.9). Catalysed by enoyl-[acyl-carrier protein] reductase I: fabI. Alternatively: Tetradecanoyl-[acp] + NADP+ <=> trans-Tetradec-2-enoyl-[acp] + NADPH + H+ (R04967, EC 1.3.1.10). Catalysed by enoyl-[acyl-carrier protein] reductase I: fabI.
25. Tetradecanoyl-[acp] + Malonyl-[acyl-carrier protein] => 3-Oxohexadecanoyl-[acp]. Tetradecanoyl-[acp] + Malonyl-[acyl-carrier protein] <=> 3-Oxohexadecanoyl-[acp] + CO2 + Acyl-carrier protein (R04968, EC 2.3.1.179). Catalysed by 3-oxoacyl-[acyl-carrier-protein] synthase II: fabF.
26. 3-Oxohexadecanoyl-[acp] => (3R)-3-Hydroxypalmitoyl-[acyl-carrier protein]. (3R)-3-Hydroxypalmitoyl-[acyl-carrier protein] + NADP+ <=> 3-Oxohexadecanoyl-[acp] + NADPH + H+ (R04543, EC 1.1.1.100). Catalysed by 3-oxoacyl-[acyl-carrier protein] reductase: BCB4264_A0196, BCB4264_A3195, BCB4264_A3339, BCB4264_A3663, BCB4264_A3884, fabG, BCB4264_A4732.
27. (3R)-3-Hydroxypalmitoyl-[acyl-carrier protein] => trans-Hexadec-2-enoyl-[acp]. (3R)-3-Hydroxypalmitoyl-[acyl-carrier protein] <=> trans-Hexadec-2-enoyl-[acp] + H2O (R04544, EC 4.2.1.59). Catalysed by 3-hydroxyacyl-[acyl-carrier-protein] dehydratase: BCB4264_A2917, fabZ.
28. trans-Hexadec-2-enoyl-[acp] => Hexadecanoyl-[acp]. Hexadecanoyl-[acp] + NAD+ <=> trans-Hexadec-2-enoyl-[acp] + NADH + H+ (R04969, EC 1.3.1.9). Catalysed by enoyl-[acyl-carrier protein] reductase I: fabI. Alternatively: Hexadecanoyl-[acp] + NADP+ <=> trans-Hexadec-2-enoyl-[acp] + NADPH + H+ (R04970, EC 1.3.1.10). Catalysed by enoyl-[acyl-carrier protein] reductase I: fabI.

Fatty acid biosynthesis, initiation (module M00082, complete in this genome):
1. Acetyl-CoA => Malonyl-CoA. ATP + Acetyl-CoA + HCO3- <=> ADP + Orthophosphate + Malonyl-CoA (R00742, EC 6.4.1.2). Catalysed by acetyl-CoA carboxylase, biotin carboxylase subunit: BCB4264_A2512, accC (BCB4264_A4294); acetyl-CoA carboxylase carboxyl transferase subunit alpha: accA (BCB4264_A4710); acetyl-CoA carboxylase carboxyl transferase subunit beta: accD (BCB4264_A4711); acetyl-CoA carboxylase biotin carboxyl carrier protein: BCB4264_A2513, accB (BCB4264_A4295).
2. Malonyl-CoA => Malonyl-[acyl-carrier protein]. Malonyl-CoA + Acyl-carrier protein <=> CoA + Malonyl-[acyl-carrier protein] (R01626, EC 2.3.1.39). Catalysed by [acyl-carrier-protein] S-malonyltransferase: fabD (BCB4264_A3951).
3. From the substrate of step 1: Acetyl-CoA => Acetyl-[acyl-carrier protein]. Reaction R01624. No gene is listed for this step.
4. Acetyl-[acyl-carrier protein] + Malonyl-[acyl-carrier protein] => Acetoacetyl-[acp]. Reaction R04355 (fabF), as in step 1 of module M00083.
* Alternative to steps 3-4: Acetyl-CoA + Malonyl-[acyl-carrier protein] => Acetoacetyl-[acp]. Acetyl-CoA + Malonyl-[acyl-carrier protein] <=> Acetoacetyl-[acp] + CoA + CO2 (R10707, EC 2.3.1.180). Catalysed by 3-oxoacyl-[acyl-carrier-protein] synthase III: fabH (BCB4264_A1228), BCB4264_A1833.

beta-Oxidation (module M00087, partly present):
1. Palmitoyl-CoA => trans-Hexadec-2-enoyl-CoA. Reaction R01279. No gene is listed for this step.
2. trans-Hexadec-2-enoyl-CoA <=> (S)-3-Hydroxyhexadecanoyl-CoA. (S)-3-Hydroxyhexadecanoyl-CoA <=> trans-Hexadec-2-enoyl-CoA + H2O (R04738, EC 4.2.1.17). Catalysed by enoyl-CoA hydratase: BCB4264_A4632.
3. (S)-3-Hydroxyhexadecanoyl-CoA <=> 3-Oxopalmitoyl-CoA. (S)-3-Hydroxyhexadecanoyl-CoA + NAD+ <=> 3-Oxopalmitoyl-CoA + NADH + H+ (R04737, EC 1.1.1.35). Catalysed by 3-hydroxyacyl-CoA dehydrogenase: BCB4264_A5150.
4. 3-Oxopalmitoyl-CoA <=> Tetradecanoyl-CoA + Acetyl-CoA. Tetradecanoyl-CoA + Acetyl-CoA <=> CoA + 3-Oxopalmitoyl-CoA (R03991, EC 2.3.1.16). Catalysed by acetyl-CoA acyltransferase: BCB4264_A5149.
5. Tetradecanoyl-CoA => trans-Tetradec-2-enoyl-CoA. Reaction R03990. No gene is listed for this step.
6. trans-Tetradec-2-enoyl-CoA <=> (S)-3-Hydroxytetradecanoyl-CoA. (S)-3-Hydroxytetradecanoyl-CoA <=> trans-Tetradec-2-enoyl-CoA + H2O (R04740, EC 4.2.1.17). Catalysed by enoyl-CoA hydratase: BCB4264_A4632.
7. (S)-3-Hydroxytetradecanoyl-CoA <=> 3-Oxotetradecanoyl-CoA. (S)-3-Hydroxytetradecanoyl-CoA + NAD+ <=> 3-Oxotetradecanoyl-CoA + NADH (R04739, EC 1.1.1.35). Catalysed by 3-hydroxyacyl-CoA dehydrogenase: BCB4264_A5150.
8. 3-Oxotetradecanoyl-CoA <=> Lauroyl-CoA + Acetyl-CoA. Lauroyl-CoA + Acetyl-CoA <=> CoA + 3-Oxotetradecanoyl-CoA (R03858, EC 2.3.1.16). Catalysed by acetyl-CoA acyltransferase: BCB4264_A5149.
9. Lauroyl-CoA => 2-trans-Dodecenoyl-CoA. Reaction R03857. No gene is listed for this step.
10. 2-trans-Dodecenoyl-CoA <=> (S)-3-Hydroxydodecanoyl-CoA. (S)-3-Hydroxydodecanoyl-CoA <=> 2-trans-Dodecenoyl-CoA + H2O (R04170, EC 4.2.1.17). Catalysed by enoyl-CoA hydratase: BCB4264_A4632.
11. (S)-3-Hydroxydodecanoyl-CoA <=> 3-Oxododecanoyl-CoA. (S)-3-Hydroxydodecanoyl-CoA + NAD+ <=> 3-Oxododecanoyl-CoA + NADH + H+ (R04741, EC 1.1.1.35). Catalysed by 3-hydroxyacyl-CoA dehydrogenase: BCB4264_A5150.
12. 3-Oxododecanoyl-CoA <=> Decanoyl-CoA + Acetyl-CoA. Decanoyl-CoA + Acetyl-CoA <=> CoA + 3-Oxododecanoyl-CoA (R04742, EC 2.3.1.16). Catalysed by acetyl-CoA acyltransferase: BCB4264_A5149.
13. Decanoyl-CoA => trans-Dec-2-enoyl-CoA. Reaction R04754. No gene is listed for this step.
14. trans-Dec-2-enoyl-CoA <=> (S)-Hydroxydecanoyl-CoA. (S)-Hydroxydecanoyl-CoA <=> trans-Dec-2-enoyl-CoA + H2O (R04744, EC 4.2.1.17). Catalysed by enoyl-CoA hydratase: BCB4264_A4632.
15. (S)-Hydroxydecanoyl-CoA <=> 3-Oxodecanoyl-CoA. (S)-Hydroxydecanoyl-CoA + NAD+ <=> 3-Oxodecanoyl-CoA + NADH + H+ (R04743, EC 1.1.1.35). Catalysed by 3-hydroxyacyl-CoA dehydrogenase: BCB4264_A5150.
16. 3-Oxodecanoyl-CoA <=> Octanoyl-CoA + Acetyl-CoA. Octanoyl-CoA + Acetyl-CoA <=> CoA + 3-Oxodecanoyl-CoA (R03778, EC 2.3.1.16). Catalysed by acetyl-CoA acyltransferase: BCB4264_A5149.
17. Octanoyl-CoA => trans-Oct-2-enoyl-CoA. Reaction R03777. No gene is listed for this step.
18. trans-Oct-2-enoyl-CoA <=> (S)-3-Hydroxyoctanoyl-CoA. (S)-3-Hydroxyoctanoyl-CoA <=> trans-Oct-2-enoyl-CoA + H2O (R04746, EC 4.2.1.17). Catalysed by enoyl-CoA hydratase: BCB4264_A4632.
19. (S)-3-Hydroxyoctanoyl-CoA <=> 3-Oxooctanoyl-CoA. (S)-3-Hydroxyoctanoyl-CoA + NAD+ <=> 3-Oxooctanoyl-CoA + NADH + H+ (R04745, EC 1.1.1.35). Catalysed by 3-hydroxyacyl-CoA dehydrogenase: BCB4264_A5150.
20. 3-Oxooctanoyl-CoA <=> Hexanoyl-CoA + Acetyl-CoA. Hexanoyl-CoA + Acetyl-CoA <=> CoA + 3-Oxooctanoyl-CoA (R04747, EC 2.3.1.16). Catalysed by acetyl-CoA acyltransferase: BCB4264_A5149.
21. Hexanoyl-CoA => trans-Hex-2-enoyl-CoA. Hexanoyl-CoA + FAD <=> trans-Hex-2-enoyl-CoA + FADH2 (R04751, EC 1.3.8.1). Catalysed by butyryl-CoA dehydrogenase: BCB4264_A5464.
22. trans-Hex-2-enoyl-CoA <=> (S)-Hydroxyhexanoyl-CoA. Reaction R04749. No gene is listed for this step.
23. (S)-Hydroxyhexanoyl-CoA <=> 3-Oxohexanoyl-CoA. (S)-Hydroxyhexanoyl-CoA + NAD+ <=> 3-Oxohexanoyl-CoA + NADH + H+ (R04748, EC 1.1.1.35). Catalysed by 3-hydroxyacyl-CoA dehydrogenase: BCB4264_A5150.
24. 3-Oxohexanoyl-CoA <=> Butanoyl-CoA + Acetyl-CoA. Acetyl-CoA + Butanoyl-CoA <=> CoA + 3-Oxohexanoyl-CoA (R01177, EC 2.3.1.16, 2.3.1.9). Catalysed by acetyl-CoA C-acetyltransferase: BCB4264_A3735, BCB4264_A4129, BCB4264_A5467; acetyl-CoA acyltransferase: BCB4264_A5149.
25. Butanoyl-CoA <=> Crotonoyl-CoA. Butanoyl-CoA + FAD <=> FADH2 + Crotonoyl-CoA (R01175, EC 1.3.8.1). Catalysed by butyryl-CoA dehydrogenase: BCB4264_A5464.
26. Crotonoyl-CoA <=> (S)-3-Hydroxybutanoyl-CoA. (S)-3-Hydroxybutanoyl-CoA <=> Crotonoyl-CoA + H2O (R03026, EC 4.2.1.17). Catalysed by enoyl-CoA hydratase: BCB4264_A4632.
27. (S)-3-Hydroxybutanoyl-CoA <=> Acetoacetyl-CoA. (S)-3-Hydroxybutanoyl-CoA + NAD+ <=> Acetoacetyl-CoA + NADH + H+ (R01975, EC 1.1.1.35). Catalysed by 3-hydroxyacyl-CoA dehydrogenase: BCB4264_A5150.
28. Acetoacetyl-CoA <=> Acetyl-CoA. 2 Acetyl-CoA <=> CoA + Acetoacetyl-CoA (R00238, EC 2.3.1.16, 2.3.1.9). Catalysed by acetyl-CoA C-acetyltransferase: BCB4264_A3735, BCB4264_A4129, BCB4264_A5467; acetyl-CoA acyltransferase: BCB4264_A5149.

Further reactions:
* Hexadecanoic acid => Palmitoyl-CoA. ATP + Hexadecanoic acid + CoA <=> AMP + Palmitoyl-CoA + Diphosphate (R01280, EC 6.2.1.3). Catalysed by long-chain-fatty-acid---CoA ligase: BCB4264_A1123, fadD (BCB4264_A4634).
* Hexadecanoyl-[acp] => 3-Oxostearoyl-[acp]. Hexadecanoyl-[acp] + Malonyl-[acyl-carrier protein] <=> 3-Oxostearoyl-[acp] + Acyl-carrier protein + CO2 (R07762, EC 2.3.1.179). Catalysed by 3-oxoacyl-[acyl-carrier-protein] synthase II: fabF.
* 3-Oxostearoyl-[acp] => (3R)-3-Hydroxyoctadecanoyl-[acyl-carrier protein]. 3-Oxostearoyl-[acp] + NADPH + H+ <=> (3R)-3-Hydroxyoctadecanoyl-[acyl-carrier protein] + NADP+ (R07763, EC 1.1.1.100). Catalysed by 3-oxoacyl-[acyl-carrier protein] reductase: BCB4264_A0196, BCB4264_A3195, BCB4264_A3339, BCB4264_A3663, BCB4264_A3884, fabG, BCB4264_A4732.
* (3R)-3-Hydroxyoctadecanoyl-[acyl-carrier protein] => (2E)-Octadecenoyl-[acp]. (3R)-3-Hydroxyoctadecanoyl-[acyl-carrier protein] <=> (2E)-Octadecenoyl-[acp] + H2O (R07764, EC 2.3.1.-, 4.2.1.-). Catalysed by 3-hydroxyacyl-[acyl-carrier-protein] dehydratase: BCB4264_A2917, fabZ.
* (2E)-Octadecenoyl-[acp] => Octadecanoyl-[acyl-carrier protein]. (2E)-Octadecenoyl-[acp] + NADH + H+ <=> Octadecanoyl-[acyl-carrier protein] + NAD+ (R07765, EC 1.3.1.9). Catalysed by enoyl-[acyl-carrier protein] reductase I: fabI.

Modules complete in this genome:
* beta-Oxidation, acyl-CoA synthesis (M00086)
* Fatty acid biosynthesis, initiation (M00082)
* Fatty acid biosynthesis, elongation (M00083)
